Pyrimidine metabolism in Pseudoalteromonas translucida TAC125
Subsystem of Pseudoalteromonas haloplanktis TAC125 (ModelSEED/ProjectNotebooks), a genome-scale metabolic model of Pseudoalteromonas translucida TAC125. It holds 34 reactions and 29 genes.
The model file names no subsystems; reactions are grouped by the subsystem or pathway that their identifiers have in BiGG, VMH, KEGG or MetaCyc, so a group may be only a fragment of its pathway.

- ATP + UDP ⇌ UTP + ADP in the cytosol. ATP:nucleoside-diphosphate phosphatransferase (EC 2.7.4.6), encoded by peg_2975.
- UTP + ATP + NH3 ⇌ ADP + 2 H+ + Phosphate + CTP in the cytosol. UTP:ammonia ligase(ADP-forming) (EC 6.3.4.2), encoded by peg_806.
- ATP + CDP ⇌ ADP + CTP in the cytosol. ATP:nucleoside-diphosphate phosphatransferase (EC 2.7.4.6), encoded by peg_2975.
- UTP + ATP + L-Glutamine + H2O → ADP + L-Glutamate + 2 H+ + Phosphate + CTP in the cytosol. UTP:ammonia ligase(ADP-forming) (EC 6.3.4.2), encoded by peg_806.
- UTP + H2O → PPi + UMP in the cytosol. Uridine triphosphate pyrophosphohydrolase (EC 3.6.1.19, 3.6.1.8), encoded by peg_805.
- H2O + UMP → H+ + Phosphate + Uridine in the cytosol. Uridine 5'-monophosphate phosphohydrolase (EC 3.1.3.5), encoded by peg_3274 or peg_1418.
- S-Dihydroorotate + H2O ⇌ N-Carbamoyl-L-aspartate + H+ in the cytosol. (S)-Dihydroorotate amidohydrolase (EC 3.5.2.3), encoded by peg_952.
- ATP + CMP ⇌ ADP + CDP in the cytosol. ATP:CMP phosphotransferase (EC 2.7.4.14, 2.7.4.25), encoded by peg_2119.
- trdrd + CDP → dCDP + trdox + H2O in the cytosol. 2'-Deoxycytidine diphosphate:oxidized-thioredoxin 2'-oxidoreductase (EC 1.17.4.1), encoded by peg_2112.
- dCDP + ATP ⇌ ADP + dCTP in the cytosol. ATP:nucleoside-diphosphate phosphatransferase (EC 2.7.4.6), encoded by peg_2975.
- ATP + dCMP ⇌ dCDP + ADP in the cytosol. ATP:CMP phosphotransferase (EC 2.7.4.14, 2.7.4.25), encoded by peg_2119.
- trdox + H+ + NADPH ⇌ NADP + trdrd in the cytosol. TRDR (EC 1.6.4.5, 1.8.1.9), encoded by peg_747.
- trdrd + UDP → trdox + dUDP + H2O in the cytosol. 2'-Deoxyuridine 5'-diphosphate:oxidized-thioredoxin (EC 1.17.4.1), encoded by peg_2112.
- ATP + dUDP ⇌ ADP + dUTP in the cytosol. ATP:nucleoside-diphosphate phosphatransferase (EC 2.7.4.6), encoded by peg_2975.
- dUTP + H2O → dUMP + PPi in the cytosol. dUTP nucleotidohydrolase (EC 3.6.1.19, 3.6.1.23), encoded by peg_805.
- 5-10-Methylenetetrahydrofolate + dUMP → Dihydrofolate + dTMP in the cytosol. 5,10-Methylenetetrahydrofolate:dUMP C-methyltransferase (EC 2.1.1.45), encoded by peg_814.
- ATP + dTMP ⇌ ADP + dTDP in the cytosol. ATP:dTMP phosphotransferase (EC 2.7.4.12, 2.7.4.13, 2.7.4.9), encoded by peg_1614.
- ATP + dTDP ⇌ TTP + ADP in the cytosol. ATP:nucleoside-diphosphate phosphatransferase (EC 2.7.4.6), encoded by peg_2975.
- ATP + Thymidine ⇌ ADP + dTMP in the cytosol. ATP:thymidine 5'-phosphotransferase (EC 2.7.1.21), encoded by peg_3207.
- H2O + dTMP → H+ + Thymidine + Phosphate in the cytosol. Thymidylate 5'-phosphohydrolase (EC 3.1.3.35, 3.1.3.5), encoded by peg_3274 or peg_1418.
- dUMP + H2O → H+ + Deoxyuridine + Phosphate in the cytosol. 5'-nucleotidase (dUMP) (EC 3.1.3.5), encoded by peg_3274 or peg_657 or peg_2655 or peg_1418.
- ATP + Deoxyuridine ⇌ ADP + dUMP in the cytosol. ATP:deoxyuridine 5'-phosphotransferase (EC 2.7.1.21), encoded by peg_3207.
- H+ + Deoxyuridine + Phosphate ⇌ Uracil + deoxyribose-1-phosphate in the cytosol. deoxyuridine:orthophosphate 2-deoxy-D-ribosyltransferase (EC 2.4.2.1, 2.4.2.23, 2.4.2.3), encoded by peg_3122.
- Uracil + PRPP → PPi + UMP in the cytosol. UMP:pyrophosphate phosphoribosyltransferase (EC 2.4.2.9), encoded by peg_3305.
- ribose-5-phosphate + Uracil ⇌ H2O + Pseudouridine 5'-phosphate in the cytosol. Uracil hydro-lyase (adding D-ribose 5-phosphate) (EC 3.2.-.-, 4.2.1.70), encoded by peg_1374 or peg_2881 or peg_1793 or peg_450 or peg_1259 or peg_1999 or peg_1449.
- CMP + H2O → Cytidine + H+ + Phosphate in the cytosol. Cytidine-5'-monophosphate phosphohydrolase (EC 3.1.3.5, 3.1.3.91), encoded by peg_3274 or peg_1418.
- Cytidine + ITP ⇌ IDP + CMP in the cytosol. ITP:cytidine 5'-phosphotransferase (EC 2.7.1.48), encoded by peg_2119.
- dCMP + H2O → Deoxycytidine + H+ + Phosphate in the cytosol. 2'-Deoxycytidine 5'-monophosphate phosphohydrolase (EC 3.1.3.-, 3.1.3.5), encoded by peg_3274 or peg_1418.
- UDP-glucose + H2O → Glucose-1-phosphate + UMP in the cytosol. UDPglucose pyrophosphohydrolase (EC 3.6.1.45, 3.6.1.8, 3.6.1.9), encoded by peg_3274.
- 2 ATP + L-Glutamine + H2O + H2CO3 → 2 ADP + L-Glutamate + Carbamoylphosphate + H+ + Phosphate in the cytosol. Carbon-dioxide:L-glutamine amido-ligase (ADP-forming, (EC 6.3.5.5), encoded by peg_1745 and peg_1744.
- Carbamoylphosphate + L-Aspartate → N-Carbamoyl-L-aspartate + 2 H+ + Phosphate in the cytosol. Carbamoyl-phosphate:L-aspartate carbamoyltransferase (EC 2.1.3.2), encoded by peg_2224.
- S-Dihydroorotate + O2 → Orotate + H2O2 in the cytosol. (S)-Dihydroorotate:oxygen oxidoreductase (EC 1.3.3.1, 1.3.98.1), encoded by peg_1777.
- Orotate + PRPP → Orotidylic acid + PPi in the cytosol. Orotidine-5'-phosphate:pyrophosphate phosphoribosyltransferase (EC 2.4.2.10), encoded by peg_2353.
- Orotidylic acid + H+ → CO2 + UMP in the cytosol. Orotidine-5'-phosphate carboxy-lyase (EC 4.1.1.23), encoded by peg_728.